One subsystem of Path2Models BMID000000142799, a genome-scale metabolic model of Lactobacillus buchneri CD034: 2 reactions and 1 gene.
The model assigns no subsystems; reactions are grouped by the KEGG pathway of their KEGG reaction, so a group may be only a fragment of its pathway. Arrows are two-way because the pipeline did not curate directions.

- H(+) + UDP + beta-D-GalNAc-(1->4)-[alpha-Neu5Ac-(2->3)]-beta-D-Gal-(1->4)-beta-D-Glc-(1<->1')-Cer <-> UDP-N-acetyl-alpha-D-galactosamine + alpha-N-acetylneuraminyl-(2->3)-alpha-D-galactosyl-(1->4)-beta-D-glucosyl-(1<->1)-ceramide in the intracellular. (N-Acetylneuraminyl)-galactosylglucosylceramide N-acetylgalactosaminyltransferase (EC 2.4.1.165, 2.4.1.92), encoded by LBUCD034_0203.
- H2O + beta-D-GalNAc-(1->4)-[alpha-Neu5Ac-(2->3)]-beta-D-Gal-(1->4)-beta-D-Glc-(1<->1')-Cer <-> N-acetyl-D-galactosamine + alpha-N-acetylneuraminyl-(2->3)-alpha-D-galactosyl-(1->4)-beta-D-glucosyl-(1<->1)-ceramide in the intracellular. N-Acetyl-D-galactosaminyl-(N-acetylneuraminyl)-D-galactosyl-D- glucosylceramide N-acetylhexosaminohydrolase (EC 3.2.1.52), encoded by LBUCD034_0203.

Subsystem: Glycosphingolipid biosynthesis - ganglio series